SRR9220115.asm1 (Gibbons-Lab/2021_microbiome_course_data): Alanine and Aspartate Metabolism
Organism: an organism or community that the file does not name
10 reactions and 20 genes.
The model file names no subsystems; reactions are grouped by the subsystem or pathway that their identifiers have in BiGG, VMH, KEGG or MetaCyc, so a group may be only a fragment of its pathway.

reaction | equation | compartment | EC | gene rule | PMID
Alanine racemase | L-Alanine <=> D-Alanine | cytosol | 5.1.1.1 | k141_156_22 or k141_17_22 or k141_45_20 | -
D-Amino acid dehydrogenase | D-Alanine + FAD + H2O => FADH2 + Ammonium + Pyruvate | cytosol | 1.4.99.1 | k141_17_21 | -
L-alanine transaminase | 2-Oxoglutarate + L-Alanine <=> L-Glutamate + Pyruvate | cytosol | 2.6.1.2 | k141_137_4 or k141_202_27 or k141_99_14 | -
Aspartate transaminase | 2-Oxoglutarate + L-Aspartate <=> L-Glutamate + Oxaloacetate | cytosol | 2.6.1.1 | k141_114_28 or k141_137_4 or k141_202_27 or k141_22_20 or k141_243_75 or k141_261_60 or k141_45_19 or k141_99_14 | -
L-asparaginase | L-Asparagine + H2O => L-Aspartate + Ammonium | periplasm | 3.5.1.1, 3.5.1.38, 3.5.5.4 | k141_156_13 or k141_63_76 | -
L-asparaginase | L-Asparagine + H2O => L-Aspartate + Ammonium | cytosol | 3.5.1.1, 3.5.1.38, 3.5.5.4 | k141_156_13 or k141_191_51 or k141_63_76 or k141_96_9 | -
Asparagine synthase (glutamine-hydrolysing) | L-Aspartate + ATP + L-Glutamine + H2O => AMP + L-Asparagine + L-Glutamate + H+ + Diphosphate | cytosol | 6.3.5.4 | k141_260_28 or k141_96_9 | -
Asparagine synthetase | L-Aspartate + ATP + Ammonium => AMP + L-Asparagine + H+ + Diphosphate | cytosol | 6.3.1.1, 6.3.5.4 | k141_156_13 or k141_24_3 or k141_260_28 | -
L-aspartate oxidase | L-Aspartate + H2O + O2 => Hydrogen peroxide + Ammonium + Oxaloacetate | cytosol | 1.4.3.16, 1.4.3.2 | k141_269_55 | -
L-aspartase | L-Aspartate => Fumarate + Ammonium | cytosol | 4.3.1.1 | k141_31_62 | -

Genes: k141_156_22, k141_17_22, k141_45_20, k141_137_4, k141_202_27, k141_99_14, k141_156_13, k141_191_51, k141_63_76, k141_96_9, k141_260_28, k141_24_3, k141_269_55, k141_31_62, k141_114_28, k141_22_20, k141_243_75, k141_261_60, k141_45_19, k141_17_21